Cardiolipin Biosynthesis CL(14:1(11Z)/15:1(9Z)/15:1(9Z)/20:1(11Z)) (PW009908)

Organism: Saccharomyces cerevisiae S288C
Source: YMDB

Proteins:
Probable 1-acyl-sn-glycerol-3-phosphate acyltransferase (SLC1, YDL052C, P33333); Glycerol-3-phosphate O-acyltransferase 1 (GPT1, YBL011W, P32784); Glycerol-3-phosphate O-acyltransferase 2 (GPT2, YKR067W, P36148); Lysophospholipid acyltransferase (ALE1, YOR175C, Q08548); CDP-diacylglycerol--glycerol-3-phosphate 3-phosphatidyltransferase (PGS1, YCL004W, P25578); Phosphatidate cytidylyltransferase (CDS1, YBR029C, P38221); Cardiolipin synthase (CRD1, YDL142C, Q07560); Lipase 5 (TGL5, YOR081C, Q12043); Lipase 4 (TGL4, YKR089C, P36165); Phosphatidylglycerophosphatase GEP4, mitochondrial (GEP4, YHR100C, P38812); Taz1p (N1NWI7); Cld1p (N1P9W4); Mitochondrial distribution and morphology protein 35 (MDM35, YKL053C-A, O60200); Mitochondrial distribution and morphology protein 10 (MDM10, YAL010C, P18409); Maintenance of mitochondrial morphology protein 1 (MMM1, YLL006W, P41800); Mitochondrial distribution and morphology protein 34 (MDM34, YGL219C, P53083); Phosphatidate cytidylyltransferase, mitochondrial (TAM41, YGR046W, P53230); Protein UPS1, mitochondrial (UPS1, YLR193C, Q05776); Lysophosphatidic acid:oleoyl-CoA acyltransferase 1 (LOA1, YPR139C, Q06508); Mitochondrial distribution and morphology protein 12 (MDM12, YOL009C, Q92328)

Metabolites:
Coenzyme A; Glycerol 3-phosphate; Pyrophosphate; LPA(16:0/0:0); Cytidine triphosphate; Palmityl-CoA; Dihydroxyacetone phosphate; Cytidine monophosphate; NADPH; NADP; hexadec-2-enoyl-CoA; palmitoyl-CoA; hydron; water; phosphate; PA(16:0/16:1(9Z)); CL(14:1(11Z)/15:1(9Z)/15:1(9Z)/20:1(11Z)); 1-MLCL(0:0/16:0/16:0/16:0); 2-MLCL(16:0/16:0/16:0/0:0); CDP-DG(14:1(11Z)/15:1(9Z)); CDP-DG(15:1(9Z)/20:1(11Z)); PA(14:1(11Z)/15:1(9Z)); PGP(16:0/16:0); PG(16:0/16:0); Glycerone phosphate

Reactions of these enzymes among the pathway's metabolites:
1. PA(14:1(11Z)/15:1(9Z)) + Hydrogen Ion + Cytidine triphosphate => Pyrophosphate + CDP-DG(14:1(11Z)/15:1(9Z)); enzyme: Phosphatidate cytidylyltransferase (CDS1), Phosphatidate cytidylyltransferase, mitochondrial (TAM41)
2. CDP-DG(14:1(11Z)/15:1(9Z)) + Glycerol 3-phosphate => PGP(16:0/16:0) + Hydrogen Ion + Cytidine monophosphate; enzyme: CDP-diacylglycerol--glycerol-3-phosphate 3-phosphatidyltransferase (PGS1)
3. PGP(16:0/16:0) + water => phosphate + PG(16:0/16:0); enzyme: Phosphatidylglycerophosphatase GEP4, mitochondrial (GEP4)
4. PG(16:0/16:0) + CDP-DG(15:1(9Z)/20:1(11Z)) => Cytidine monophosphate + Hydrogen Ion + CL(14:1(11Z)/15:1(9Z)/15:1(9Z)/20:1(11Z)); enzyme: Cardiolipin synthase (CRD1)
5. CL(14:1(11Z)/15:1(9Z)/15:1(9Z)/20:1(11Z)) => 1-MLCL(0:0/16:0/16:0/16:0); enzyme: Cld1p (N1P9W4)
6. 2-MLCL(16:0/16:0/16:0/0:0) => CL(14:1(11Z)/15:1(9Z)/15:1(9Z)/20:1(11Z)); enzyme: Taz1p (N1NWI7)